# De Novo Triacylglycerol Biosynthesis TG(18:0/24:0/18:3(6Z,9Z,12Z)) (SMP0018384, PW019259)

Organism: Homo sapiens
Category: Metabolite Pathway / Metabolic

## Summary
A triglyceride (TG, triacylglycerol, TAG, or triacylglyceride) is an ester derived from glycerol and three fatty acids. Triglycerides are the main constituents of body fat in humans and other animals, as well as vegetable fat. They are also present in the blood to enable the bidirectional transference of adipose fat and blood glucose from the liver, and are a major component of human skin oils. (Wikipedia) De novo biosynthesis of triglycerides is also known as the phosphatidic acid pathway, and it is mainly associated with the liver and adipose tissue. All membrane-localized enzymes are coloured dark green in the image. First, dihydroxyacetone phosphate (or glycerone phosphate) from glycolysis is used by the cytosolic enzyme glycerol-3-phosphate dehydrogenase [NAD(+)] to synthesize sn-glycerol 3-phosphate. Second, the mitochondrial outer membrane enzyme glycerol-3-phosphate acyltransferase esterifies an acyl-group to the sn-1 position of sn-glycerol 3-phosphate to form 1-acyl-sn-glycerol 3-phosphate (lysophosphatidic acid or LPA). The next three steps are localized to the endoplasmic reticulum membrane. The enzyme 1-acyl-sn-glycerol-3-phosphate acyltransferase converts LPA into phosphatidic acid (1,2-diacyl-sn-glycerol 3-phosphate) by esterifying an acyl-group to the sn-2 position of the glycerol backbone. Next, magnesium-dependent phosphatidate phosphatase catalyzes the conversion of phosphatidic acid into diacylglycerol. Last, the enzyme diacylglycerol O-acyltransferase synthesizes triacylglycerol from diacylglycerol and a fatty acyl-CoA.

## Proteins
Glycerol-3-phosphate acyltransferase 1, mitochondrial (GPAM, Q9HCL2); Glycerol-3-phosphate dehydrogenase [NAD(+)], cytoplasmic (GPD1, P21695); 1-acyl-sn-glycerol-3-phosphate acyltransferase alpha (AGPAT1, Q99943); Diacylglycerol O-acyltransferase 1 (DGAT1, O75907); Phosphatidate phosphatase LPIN1 (LPIN1, Q14693)

## Metabolites
Coenzyme A; DG(18:0/24:0/0:0); Dihydroxyacetone phosphate; Glycerol 3-phosphate; Hydrogen Ion; LPA(18:0/0:0); NAD; NADH; PA(18:0/24:0); Phosphate; Stearoyl-CoA; TG(18:0/24:0/18:3(6Z,9Z,12Z)); Tetracosanoyl-CoA; Water; gamma-Linolenoyl-CoA

## Reactions
1. NADH + Dihydroxyacetone phosphate + Hydrogen Ion => NAD + Glycerol 3-phosphate; catalysed by Glycerol-3-phosphate dehydrogenase [NAD(+)], cytoplasmic (GPD1)
2. Stearoyl-CoA + Glycerol 3-phosphate => Coenzyme A + LPA(18:0/0:0); catalysed by Glycerol-3-phosphate acyltransferase 1, mitochondrial (GPAM)
3. Tetracosanoyl-CoA + LPA(18:0/0:0) => Coenzyme A + PA(18:0/24:0); catalysed by 1-acyl-sn-glycerol-3-phosphate acyltransferase alpha (AGPAT1)
4. Water + PA(18:0/24:0) => DG(18:0/24:0/0:0) + Phosphate; catalysed by Phosphatidate phosphatase LPIN1 (LPIN1)
5. DG(18:0/24:0/0:0) + gamma-Linolenoyl-CoA => Coenzyme A + TG(18:0/24:0/18:3(6Z,9Z,12Z)); catalysed by Diacylglycerol O-acyltransferase 1 (DGAT1)

## Linked pathways
Glycolysis via Dihydroxyacetone phosphate

## References
PMID 18238778, PMID 21873652, PMID 16214399, PMID 8944226, PMID 24549054, PMID 7772607, PMID 14702039, PMID 17974005